One subsystem of AGORA2 Klebsiella pneumoniae UHKPC01, a genome-scale metabolic model of Klebsiella pneumoniae UHKPC01, version 2.01: 19 reactions and 18 genes.
Reactions are grouped by the subsystem they have in other AGORA2 strains.

1. 1-deoxy-D-xylulose 5-phosphate synthase, EC 4.1.3.37
   Glyceraldehyde 3-phosphate + H+ + Pyruvate -> CO2 + 1-deoxy-D-xylulose 5-phosphate  (cytoplasm)
   Genes: 1284811.3.349.peg

2. 1-deoxy-D-xylulose reductoisomerase, reversible, EC 1.1.1.267
   1-deoxy-D-xylulose 5-phosphate + H+ + NADPH <-> 2-C-methyl-D-erythritol 4-phosphate + NADP+  (cytoplasm)
   Genes: HK56_RS20545 or WP_002889310.1

3. 2-C-methyl-D-erythritol 4-phosphate cytidylyltransferase, EC 2.7.7.60
   2-C-methyl-D-erythritol 4-phosphate + CTP + H+ -> 4-(cytidine 5-diphospho)-2-C-methyl-D-erythritol + Diphosphate  (cytoplasm)
   Genes: HK56_RS01105 or WP_004151063.1

4. 4-(cytidine 5-diphospho)-2-C-methyl-D-erythritol kinase, EC 2.7.1.148
   4-(cytidine 5-diphospho)-2-C-methyl-D-erythritol + ATP -> 2-phospho-4-(cytidine 5-diphospho)-2-C-methyl-D-erythritol + ADP + H+  (cytoplasm)
   Genes: HK56_RS25930

5. 2-C-methyl-D-erythritol 2,4-cyclodiphosphate synthase, EC 4.6.1.12
   2-phospho-4-(cytidine 5-diphospho)-2-C-methyl-D-erythritol -> 2-C-methyl-D-erythritol 2,4-cyclodiphosphate + CMP  (cytoplasm)
   Genes: HK56_RS01110 or WP_002915113.1

6. 2C-methyl-D-erythritol 2,4 cyclodiphosphate dehydratase, EC 1.17.7.1
   2-C-methyl-D-erythritol 2,4-cyclodiphosphate + NADH -> 1-hydroxy-2-methyl-2-(E)-butenyl 4-diphosphate + H2O + NAD+  (cytoplasm)
   Genes: HK56_RS07505

7. 1-hydroxy-2-methyl-2-(E)-butenyl 4-diphosphate reductase (dmpp), EC 1.17.1.2
   1-hydroxy-2-methyl-2-(E)-butenyl 4-diphosphate + H+ + NADH -> Dimethylallyl diphosphate + H2O + NAD+  (cytoplasm)
   Genes: HK56_RS13755 or WP_002887979.1

8. Dimethylallyl-diphosphate:aspulvinone-E dimethylallyltransferase
   Aspulvinone E + 2 Dimethylallyl diphosphate <-> Aspulvinone H + 2 Diphosphate  (cytoplasm)
   Genes: HK56_RS09480

9. 4-hydroxy-3-methylbut-2-enyl diphosphate reductase (NADP), reversible, EC 1.17.1.2
   1-hydroxy-2-methyl-2-(E)-butenyl 4-diphosphate + H+ + NADPH <-> Dimethylallyl diphosphate + H2O + NADP+  (cytoplasm)
   Genes: HK56_RS13755 or WP_002887979.1

10. dimethylallyl-diphosphate:leachianone-G 2-dimethylallyltransferase
   Dimethylallyl diphosphate + Leachianone G <-> Diphosphate + Sophoraflavanone G  (cytoplasm)
   Genes: HK56_RS22415

11. dimethylallyl-diphosphate:naringenin 8-dimethylallyltransferase
   Dimethylallyl diphosphate + Naringenin <-> Flavaprenin + Diphosphate  (cytoplasm)
   Genes: HK56_RS21980 or WP_002882914.1

12. 1-hydroxy-2-methyl-2-(E)-butenyl 4-diphosphate reductase (ipdp), EC 1.17.1.2
   1-hydroxy-2-methyl-2-(E)-butenyl 4-diphosphate + H+ + NADH -> H2O + Isopentenyl diphosphate + NAD+  (cytoplasm)
   Genes: HK56_RS13755 or WP_002887979.1

13. geranylgeranyltranstransferase, EC 2.5.1.81
   2-trans,6-trans,10-trans-geranylgeranyl diphosphate(3-) + Isopentenyl diphosphate -> all-trans-Pentaprenyl diphosphate + Diphosphate  (cytoplasm)
   Genes: HK56_RS03115 or WP_002918380.1

14. trans-pentaprenyltranstransferase, EC 2.5.1.90
   Isopentenyl diphosphate + all-trans-Pentaprenyl diphosphate -> all-trans-Hexaprenyl diphosphate + Diphosphate  (cytoplasm)
   Genes: WP_002918380.1 or HK56_RS03115

15. trans-hexaprenyltranstransferase, EC 2.5.1.30
   all-trans-Hexaprenyl diphosphate + Isopentenyl diphosphate -> all-trans-Heptaprenyl diphosphate + Diphosphate  (cytoplasm)
   Genes: WP_002918380.1 or HK56_RS03115

16. all-trans-Heptaprenyltransferase, EC 2.5.1.90
   all-trans-Heptaprenyl diphosphate + Isopentenyl diphosphate -> all-trans-Octaprenyl diphosphate + Diphosphate  (cytoplasm)
   Genes: WP_002918380.1 or HK56_RS03115

17. isopentenyl-diphosphateNAD(P)+ oxidoreductase, EC 1.17.1.2
   1-hydroxy-2-methyl-2-(E)-butenyl 4-diphosphate + H+ + NADPH -> H2O + Isopentenyl diphosphate + NADP+  (cytoplasm)
   Genes: HK56_RS13755 or WP_002887979.1

18. S-prenyl-L-cysteine:oxygen oxidoreductase
   H2O + O2 + Prenyl-L-cysteine -> L-cysteine + Hydrogen peroxide + Prenal  (cytoplasm)
   Genes: WP_002886721.1

19. solanesyl-diphosphate:4-hydroxybenzoate nonaprenyltransferase
   4-hydroxybenzoate + all-trans-Nonaprenyl diphosphate; solanesyl diphosphate <-> Nonaprenyl-4-hydroxybenzoate + Diphosphate  (cytoplasm)
   Genes: HK56_RS09480

Genes: HK56_RS25930, HK56_RS09480, HK56_RS13755, WP_002887979.1, HK56_RS20545, WP_002889310.1, 1284811.3.349.peg, HK56_RS03115, WP_002918380.1, HK56_RS22415, HK56_RS07505, HK56_RS01110, WP_002915113.1, HK56_RS01105, WP_004151063.1, HK56_RS21980, WP_002882914.1, WP_002886721.1

Subsystem: Terpenoid backbone biosynthesis